AGORA2 Streptococcus agalactiae GB00929: CoA synthesis
Organism: Streptococcus agalactiae GB00929
10 reactions and 11 genes.

reaction | equation | compartment | EC | gene rule | PMID
2DHPL: 2 dehydropantoate formaldehyde lyase 3 methyl 2 oxobutanoate forming | 2-Dehydropantoate <=> 3-methyl-2-oxobutanoate + formaldehyde | cytosol | - | SAG0362_RS117625 | -
ACPS1: acyl-carrier protein synthase | apoprotein + CoA => acyl carrier protein + H+ + adenosine 3,5-bismonophosphate(4-) | cytosol | 2.7.8.7 | SAG0362_RS120135 or (WP_000448258.1 or SAG0362_RS120210) | -
DPR: 2-dehydropantoate 2-reductase | 2-Dehydropantoate + H+ + NADPH => NADP+ + (R)-Pantoate | cytosol | 1.1.1.169 | 1154953.3.1347.peg | -
PNTK: Pantothenate Kinase | ATP + (R)-Pantothenate => D-4-Phosphopantothenate + ADP + H+ | cytosol | 2.7.1.33 | 1154953.3.2165_7.peg | -
PPNCL3: Phosphopantothenate-Cysteine Ligase | D-4-Phosphopantothenate + ATP + L-cysteine => N-((R)-4-Phosphopantothenoyl)-L-cysteine + AMP + H+ + Diphosphate | cytosol | 6.3.2.-, 6.3.2.5 | SAG0362_RS116795 | -
PPCDC: Phosphopantothenoylcysteine Decarboxylase | N-((R)-4-Phosphopantothenoyl)-L-cysteine + H+ => CO2 + Pantetheine 4-phosphate | cytosol | 4.1.1.36 | 1154953.3.1210.peg | -
PTPAT: Phosphopantetheine Adenylyltransferase (Ec 2.7.7.3) | ATP + H+ + Pantetheine 4-phosphate => Dephospho-CoA + Diphosphate | cytosol | - | 1154953.3.1895_15.peg | -
DPCOAK: Dephospho Coenzyme A Kinase | ATP + Dephospho-CoA => ADP + CoA + H+ | cytosol | 2.7.1.24 | 1154953.3.1481_12.peg | -
r0578: ATP:Pantothenate 4-Phosphotransferase | ATP + pantetheine <=> ADP + H+ + Pantetheine 4-phosphate | cytosol | 2.7.1.33 | 1154953.3.2165_7.peg | -
r0671: (R)-4-Phosphopantothenate:L-Cysteine Ligase Ec:6.3.2.5 | D-4-Phosphopantothenate + CTP + L-cysteine => N-((R)-4-Phosphopantothenoyl)-L-cysteine + CMP + H+ + Diphosphate | cytosol | 6.3.2.5 | 1154953.3.1211.peg | -